One subsystem of GCF_964248735.1 (pascalaldo/bigg_models_data), a genome-scale metabolic model of an organism or community that the file does not name: 3 reactions and 3 genes.
The model file names no subsystems; reactions are grouped by the subsystem or pathway that their identifiers have in BiGG, VMH, KEGG or MetaCyc, so a group may be only a fragment of its pathway.

1. Malic enzyme (NAD), EC 1.1.1.38, 1.1.1.39
   L-Malate + NAD+ => CO2 + NADH + Pyruvate  (cytosol)
   Genes: CLOINNGCF_964248735_12615

2. Malic enzyme (NADP), EC 1.1.1.40
   L-Malate + NADP+ => CO2 + NADPH + Pyruvate  (cytosol)
   Genes: CLOINNGCF_964248735_12615

3. Inorganic diphosphatase, EC 3.6.1.1
   H2O + Diphosphate => H+ + 2 Phosphate  (cytosol)
   Genes: CLOINNGCF_964248735_12405 or CLOINNGCF_964248735_13975

Subsystem: Anaplerotic Reactions